Organism: Mus musculus
Category: Metabolite Pathway / Metabolic

Summary
A triglyceride (TG, triacylglycerol, TAG, or triacylglyceride) is an ester derived from glycerol and three fatty acids. Triglycerides are the main constituents of body fat in humans and other animals, as well as vegetable fat. They are also present in the blood to enable the bidirectional transference of adipose fat and blood glucose from the liver, and are a major component of human skin oils (Wikipedia). De novo biosynthesis of triglycerides is also known as the phosphatidic acid pathway, and it is mainly associated with the liver and adipose tissue. All membrane-localized enzymes are coloured dark green in the image. First, dihydroxyacetone phosphate (or glycerone phosphate) from glycolysis is used by the cytosolic enzyme glycerol-3-phosphate dehydrogenase [NAD(+)] to synthesize sn-glycerol 3-phosphate. Second, the mitochondrial outer membrane enzyme glycerol-3-phosphate acyltransferase esterifies an acyl-group to the sn-1 position of sn-glycerol 3-phosphate to form 1-acyl-sn-glycerol 3-phosphate (lysophosphatidic acid or LPA). The next three steps are localized to the endoplasmic reticulum membrane. The enzyme 1-acyl-sn-glycerol-3-phosphate acyltransferase converts LPA into phosphatidic acid (1,2-diacyl-sn-glycerol 3-phosphate) by esterifying an acyl-group to the sn-2 position of the glycerol backbone. Next, magnesium-dependent phosphatidate phosphatase catalyzes the conversion of phosphatidic acid into diacylglycerol. Last, the enzyme diacylglycerol O-acyltransferase synthesizes triacylglycerol from diacylglycerol and a fatty acyl-CoA.

Reactions and transport
1. NADH + Dihydroxyacetone phosphate + Hydrogen Ion => NAD + Glycerol 3-phosphate; catalysed by Glycerol-3-phosphate dehydrogenase [NAD(+)], cytoplasmic (Gpd1)
2. Palmitoleyl-CoA + Glycerol 3-phosphate => Coenzyme A + LPA(16:1(9Z)/0:0); catalysed by Glycerol-3-phosphate acyltransferase 1, mitochondrial (Gpam)
3. Transport: LPA(16:1(9Z)/0:0) [Mitochondrial Outer Membrane] => LPA(16:1(9Z)/0:0) [Endoplasmic Reticulum Membrane]
4. LPA(16:1(9Z)/0:0) + Docosanoyl-CoA => Coenzyme A + PA(16:1(9Z)/22:0); catalysed by 1-acyl-sn-glycerol-3-phosphate acyltransferase beta (Agpat2)
5. Water + PA(16:1(9Z)/22:0) => DG(16:1(9Z)/22:0/0:0) + Phosphate; catalysed by Phosphatidate phosphatase LPIN1 (Lpin1)
6. Docosanoyl-CoA + DG(16:1(9Z)/22:0/0:0) => Coenzyme A + TG(16:1(9Z)/22:0/22:0); catalysed by Diacylglycerol O-acyltransferase 1 (Dgat1)

Linked pathways
Glycolysis via Dihydroxyacetone phosphate

Proteins
Diacylglycerol O-acyltransferase 1 (Dgat1, Q9Z2A7); Glycerol-3-phosphate acyltransferase 1, mitochondrial (Gpam, Q61586); Phosphatidate phosphatase LPIN1 (Lpin1, Q91ZP3); 1-acyl-sn-glycerol-3-phosphate acyltransferase beta (Agpat2, Q8K3K7); Glycerol-3-phosphate dehydrogenase [NAD(+)], cytoplasmic (Gpd1, P13707)

Metabolites
Coenzyme A; DG(16:1(9Z)/22:0/0:0); Dihydroxyacetone phosphate; Docosanoyl-CoA; Glycerol 3-phosphate; Hydrogen Ion; LPA(16:1(9Z)/0:0); NAD; NADH; PA(16:1(9Z)/22:0); Palmitoleyl-CoA; Phosphate; TG(16:1(9Z)/22:0/22:0); Water

References
PMID 8944226, PMID 3027100, PMID 3755721, PMID 3015943, PMID 11792863, PMID 11138012, PMID 16141072

Pathway: De Novo Triacylglycerol Biosynthesis TG(16:1(9Z)/22:0/22:0) (SMP0065752, PW066762)